Agrobacterium_tumefaciens_str._C58_SEED_model (yw595/SEED): Sucrose Metabolism
Organism: Agrobacterium fabrum str. C58
4 reactions and 4 genes.

- ATP + beta-D-Glucose ⇌ ADP + beta-D-Glucose 6-phosphate in the cytosol. ATP:D-glucose 6-phosphotransferase (EC 2.7.1.1), encoded by peg.951.
- ATP + Glucose-1-phosphate ⇌ PPi + ADPglucose in the cytosol. ATP:alpha-D-glucose-1-phosphate adenyltransferase (EC 2.7.7.27), encoded by peg.3540.
- UTP + Glucose-1-phosphate ⇌ PPi + UDP-glucose in the cytosol. UTP:alpha-D-glucose-1-phosphate uridylyltransferase (EC 2.7.7.9), encoded by (peg.2920) or (peg.3467).
- ATP + D-Glucose ⇌ ADP + D-glucose-6-phosphate in the cytosol. ATP:D-glucose 6-phosphotransferase (EC 2.7.1.2), encoded by peg.951.